Valine, leucine and isoleucine biosynthesis in Corynebacterium jeikeium
Subsystem of 38289.55 (emmamglass/Bacterial_Pathogens_GENRE_Database), a genome-scale metabolic model of Corynebacterium jeikeium. It holds 17 reactions and 11 genes.
The model file names no subsystems; reactions are grouped by the subsystem or pathway that their identifiers have in BiGG, VMH, KEGG or MetaCyc, so a group may be only a fragment of its pathway.
Identifiers like mip:AXH82_03550 are KEGG genes, often of other species, which seem to stand in for this genome's matching genes.

- L-Valine + Pyruvate <-> 3-Methyl-2-oxobutanoate + L-Alanine in the cytosol. Valine--Pyruvate Aminotransferase (EC 2.6.1.66), encoded by mip:AXH82_03550 or coa:DR71_904.
- H2O + Acetyl-CoA + 3-Methyl-2-oxobutanoate -> CoA + H+ + 2-Isopropylmalate in the cytosol. 2-Isopropylmalate Synthase (EC 2.3.3.13, 4.1.3.12), encoded by coa:DR71_1236.
- 2-Isopropylmalate <-> 2-Isopropylmaleate + H2O in the cytosol. Isopropylmalate Isomerase (EC 4.2.1.33), encoded by coa:DR71_1956 or coa:DR71_1957.
- 3-Isopropylmalate <-> H2O + 2-Isopropylmaleate in the cytosol. Isopropylmalate Isomerase (EC 4.2.1.33), encoded by coa:DR71_1956 or coa:DR71_1957.
- D-Citramalate <-> H2O + Citraconate in the cytosol. (R)-2-Methylmalate Hydro-Lyase (EC 4.2.1.35), encoded by coa:DR71_1956 or coa:DR71_1957.
- Citraconate + H2O <-> D-erythro-3-Methylmalate in the cytosol. 2-methylmaleate hydratase, encoded by coa:DR71_1956 or coa:DR71_1957.
- NAD + D-erythro-3-Methylmalate -> NADH + CO2 + 2-Oxobutyrate in the cytosol. (2R,3S)-3-methylmalate:NAD+ oxidoreductase (EC 1.1.1.85), encoded by coa:DR71_1927.
- Pyruvate + H+ + 2-Oxobutyrate <-> CO2 + 2-Aceto-2-hydroxybutanoate in the cytosol. Acetolactate Synthase (EC 2.2.1.6), encoded by coa:DR71_1918 or coa:DR71_1919 or coa:DR71_358.
- 2-Aceto-2-hydroxybutanoate <-> (R)-3-Hydroxy-3-methyl-2-oxopentanoate in the cytosol. (S)-2-Aceto-2-hydroxybutanoate:NADP+ oxidoreductase (isomerizing) (EC 1.1.1.86, 5.4.99.3), encoded by coa:DR71_1920.
- 2,3-Dihydroxy-3-methylvalerate + NADP <-> NADPH + H+ + (R)-3-Hydroxy-3-methyl-2-oxopentanoate in the cytosol. (R)-2,3-Dihydroxy-3-methylpentanoate:NADP+ oxidoreductase (EC 1.1.1.86), encoded by coa:DR71_1920.
- 2 Pyruvate + H+ -> CO2 + (2S)-2-hydroxy-2-methyl-3-oxobutanoate in the cytosol. (S)-2-acetolactate pyruvate-lyase (carboxylating) (EC 2.2.1.6, 4.1.3.18), encoded by coa:DR71_1918 or coa:DR71_1919 or coa:DR71_358.
- NADPH + H+ + (2S)-2-hydroxy-2-methyl-3-oxobutanoate <-> (2R)-2,3-dihydroxy-3-methylbutanoate + NADP in the cytosol. (R)-2,3-Dihydroxy-3-methylbutanoate:NADP+ oxidoreductase (isomerizing) (EC 1.1.1.86), encoded by coa:DR71_1920.
- (2R)-2,3-dihydroxy-3-methylbutanoate -> H2O + 3-Methyl-2-oxobutanoate in the cytosol. (R)-2,3-Dihydroxy-3-methylbutanoate hydro-lyase (EC 4.2.1.9), encoded by coa:DR71_1915.
- (2S)-2-hydroxy-2-methyl-3-oxobutanoate <-> 2-Oxo-3-hydroxyisovalerate in the cytosol. (S)-2-Acetolactate methylmutase (EC 1.1.1.86, 5.4.99.3), encoded by coa:DR71_1920.
- NADP + 2,3-Dihydroxy-isovalerate <-> NADPH + H+ + 2-Oxo-3-hydroxyisovalerate in the cytosol. (R)-2,3-Dihydroxy-3-methylbutanoate:NADP+ oxidoreductase (EC 1.1.1.86), encoded by coa:DR71_1920.
- NAD + 3-Isopropylmalate <-> 2-isopropyl-3-oxosuccinate + NADH + H+ in the cytosol. (2R,3S)-3-isopropylmalate:NAD+ oxidoreductase (EC 1.1.1.85), encoded by coa:DR71_1927.
- 2,3-Dihydroxy-3-methylvalerate -> H2O + 3MOP in the cytosol. Dihydroxy-Acid Dehydratase (EC 4.2.1.9), encoded by coa:DR71_1915.